AGORA2 Streptococcus cristatus LRIIBV4: Ubiquinone and other terpenoid-quinone biosynthesis
Organism: Streptococcus cristatus LRIIBV4
13 reactions.

1. Chorismate pyruvate lyase, EC 4.1.3.40
   chorismate => 4-hydroxybenzoate + Pyruvate  (cytosol)

2. Hydroxybenzoate octaprenyltransferase, EC 2.5.1.39
   4-hydroxybenzoate + all-trans-Octaprenyl diphosphate => 3-Octaprenyl-4-hydroxybenzoate + Diphosphate  (cytosol)

3. Octaprenyl-hydroxybenzoate decarboxylase, EC 4.1.1.-
   3-Octaprenyl-4-hydroxybenzoate + H+ => 2-Octaprenylphenol + CO2  (cytosol)

4. 2-Octaprenylphenol hydroxylase (anaerobic)
   2-Octaprenylphenol + 2 ATP + 3 H2O + NAD+ => 2-Octaprenyl-6-hydroxyphenol + 2 ADP + 3 H+ + NADH + 2 phosphate  (cytosol)

5. 2-octaprenyl-6-hydroxyphenol methylase, EC 2.1.1.222, 2.1.1.64
   2-Octaprenyl-6-hydroxyphenol + S-Adenosyl-L-methionine => 2-Octaprenyl-6-methoxyphenol + S-Adenosyl-L-homocysteine + H+  (cytosol)

6. 2-octaprenyl-6-methoxyphenol hydroxylase (anaerobic), EC 1.14.13.-
   2-Octaprenyl-6-methoxyphenol + 2 ATP + 3 H2O + NAD+ => 2-Octaprenyl-6-methoxy-1,4-benzoquinol + 2 ADP + 3 H+ + NADH + 2 phosphate  (cytosol)

7. 2-Octaprenyl-6-methoxy-benzoquinol methylase, EC 2.1.1.201
   2-Octaprenyl-6-methoxy-1,4-benzoquinol + S-Adenosyl-L-methionine => 2-Octaprenyl-3-methyl-6-methoxy- 1,4-benzoquinol + S-Adenosyl-L-homocysteine + H+  (cytosol)

8. 2-Octaprenyl-3-methyl-6-methoxy-1,4-benzoquinol hydroxylase (anaerobic), EC 1.14.13.-
   2-Octaprenyl-3-methyl-6-methoxy- 1,4-benzoquinol + 2 ATP + 3 H2O + NAD+ => 2-Octaprenyl-3-methyl-5-hydroxy-6-methoxy-1,4-benzoquinol + 2 ADP + 3 H+ + NADH + 2 phosphate  (cytosol)

9. 3-Dimethylubiquinonol 3-methyltransferase, EC 2.1.1.64
   2-Octaprenyl-3-methyl-5-hydroxy-6-methoxy-1,4-benzoquinol + S-Adenosyl-L-methionine => S-Adenosyl-L-homocysteine + H+ + Ubiquinol-8  (cytosol)

10. S-adenosylmethione:2-demthylmenaquinone methyltransferase (menaquinone 7), reversed, EC 2.1.1.163
   S-Adenosyl-L-homocysteine + H+ + Menaquinone 7 => 2-Demethylmenaquinone 7 + S-Adenosyl-L-methionine  (cytosol)

11. 1,4-dihydroxy-2-naphthoate polyprenyltransferase, EC 2.5.1.74
   2-Demethylmenaquinone 7 + CO2 + NADH + Diphosphate => 1,4-Dihydroxy-2-naphthoate + all-trans-Heptaprenyl diphosphate + NAD+  (cytosol)

12. 1,4-dihydroxy-2-naphthoate octaprenyltransferase, EC 2.5.1.74
   1,4-Dihydroxy-2-naphthoate + H+ + all-trans-Octaprenyl diphosphate => 2-Demethylmenaquinol 8 + CO2 + Diphosphate  (cytosol)

13. S-adenosylmethione:2-demthylmenaquinone methyltransferase (menaquinone 8)
   2-Demethylmenaquinone 8 + S-Adenosyl-L-methionine => S-Adenosyl-L-homocysteine + H+ + Menaquinone 8  (cytosol)